Pathway: Biosynthesis of cofactors - Ochrobactrum sp. MT180101 (part 1 of 2)
KEGG pathway ocr01240
Organism: Ochrobactrum sp. MT180101 (Prokaryotes > Bacteria > Alphaproteobacteria > Ochrobactrum)
Projected from a reference pathway through KEGG orthologs, so not all of it need apply to this organism.
Class: Pathway map

NAD biosynthesis, aspartate => quinolinate => NAD (module M00115, complete in this genome)
(1) L-Aspartate => Iminoaspartate. L-Aspartate + Oxygen <=> Iminoaspartate + Hydrogen peroxide (R00481, EC 1.4.3.16). Catalysed by L-aspartate oxidase: HGK82_01425. Alternatively: L-Aspartate + NAD+ <=> Iminoaspartate + NADH + H+ (R07410, EC 1.4.1.21). Catalysed by aspartate dehydrogenase: HGK82_15105. Alternatively: L-Aspartate + NADP+ <=> Iminoaspartate + NADPH + H+ (R07407, EC 1.4.1.21). Catalysed by aspartate dehydrogenase: HGK82_15105.
(2) Iminoaspartate => Quinolinate. Quinolinate + 2 H2O + Orthophosphate <=> Iminoaspartate + Glycerone phosphate (R04292, EC 2.5.1.72). Catalysed by quinolinate synthase: nadA (HGK82_01420).
(3) Quinolinate => Nicotinate D-ribonucleotide. Nicotinate D-ribonucleotide + Diphosphate + CO2 <=> Quinolinate + 5-Phospho-alpha-D-ribose 1-diphosphate (R03348, EC 2.4.2.19). Catalysed by nicotinate-nucleotide pyrophosphorylase (carboxylating): HGK82_01430.
(4) Nicotinate D-ribonucleotide => Deamino-NAD+. ATP + Nicotinate D-ribonucleotide <=> Diphosphate + Deamino-NAD+ (R03005, EC 2.7.7.18). Catalysed by nicotinate-nucleotide adenylyltransferase: HGK82_10760.
(5) Deamino-NAD+ => NAD+. ATP + Deamino-NAD+ + Ammonia <=> AMP + Diphosphate + NAD+ (R00189, EC 6.3.1.5). Catalysed by NAD+ synthase: HGK82_05425, nadE (HGK82_06805). Alternatively: ATP + Deamino-NAD+ + L-Glutamine + H2O <=> AMP + Diphosphate + NAD+ + L-Glutamate (R00257, EC 6.3.5.1). Catalysed by NAD+ synthase (glutamine-hydrolysing): HGK82_06530.

Pyrimidine ribonucleotide biosynthesis, UMP => UDP/UTP,CDP/CTP (module M00052, complete in this genome)
(1) UMP <=> UDP. ATP + UMP <=> ADP + UDP (R00158, EC 2.7.4.22). Catalysed by uridylate kinase: HGK82_05755.
(2) UDP <=> UTP. ATP + UDP <=> ADP + UTP (R00156, EC 2.7.4.6). Catalysed by nucleoside-diphosphate kinase: ndk (HGK82_03140).
(3) UTP => CTP. ATP + UTP + Ammonia <=> ADP + Orthophosphate + CTP (R00571, EC 6.3.4.2). Catalysed by CTP synthase: HGK82_05640. Alternatively: ATP + UTP + L-Glutamine + H2O <=> ADP + Orthophosphate + CTP + L-Glutamate (R00573, EC 6.3.4.2). Catalysed by CTP synthase: HGK82_05640.
(4) CTP <=> CDP. ATP + CDP <=> ADP + CTP (R00570, EC 2.7.4.6). Catalysed by nucleoside-diphosphate kinase: ndk.

Coenzyme A biosynthesis, pantothenate => CoA (module M00120, complete in this genome)
(1) Pantothenate => D-4'-Phosphopantothenate. ATP + Pantothenate <=> ADP + D-4'-Phosphopantothenate (R03018, EC 2.7.1.33). Catalysed by type I pantothenate kinase: HGK82_11830.
(2) D-4'-Phosphopantothenate => (R)-4'-Phosphopantothenoyl-L-cysteine. CTP + D-4'-Phosphopantothenate + L-Cysteine <=> CMP + Diphosphate + (R)-4'-Phosphopantothenoyl-L-cysteine (R04231, EC 6.3.2.5). Catalysed by phosphopantothenoylcysteine decarboxylase / phosphopantothenate---cysteine ligase: coaBC (HGK82_09450).
(3) (R)-4'-Phosphopantothenoyl-L-cysteine => Pantetheine 4'-phosphate. (R)-4'-Phosphopantothenoyl-L-cysteine <=> Pantetheine 4'-phosphate + CO2 (R03269, EC 4.1.1.36). Catalysed by phosphopantothenoylcysteine decarboxylase / phosphopantothenate---cysteine ligase: coaBC.
(4) Pantetheine 4'-phosphate => Dephospho-CoA. ATP + Pantetheine 4'-phosphate <=> Diphosphate + Dephospho-CoA (R03035, EC 2.7.7.3). Catalysed by pantetheine-phosphate adenylyltransferase: coaD (HGK82_05035).
(5) Dephospho-CoA => CoA. ATP + Dephospho-CoA <=> ADP + CoA (R00130, EC 2.7.1.24). Catalysed by dephospho-CoA kinase: HGK82_11740.

Biotin biosynthesis, pimeloyl-ACP/CoA => biotin (module M00123, complete in this genome)
(1) Pimeloyl-[acyl-carrier protein] => 8-Amino-7-oxononanoate. Pimeloyl-[acyl-carrier protein] + L-Alanine <=> 8-Amino-7-oxononanoate + Acyl-carrier protein + CO2 (R10124, EC 2.3.1.47). Catalysed by 8-amino-7-oxononanoate synthase: HGK82_17180.
(2) New starting compound: Pimeloyl-CoA => 8-Amino-7-oxononanoate. Pimeloyl-CoA + L-Alanine <=> 8-Amino-7-oxononanoate + CoA + CO2 (R03210, EC 2.3.1.47). Catalysed by 8-amino-7-oxononanoate synthase: HGK82_17180.
(3) 8-Amino-7-oxononanoate => 7,8-Diaminononanoate. S-Adenosyl-L-methionine + 8-Amino-7-oxononanoate <=> S-Adenosyl-4-methylthio-2-oxobutanoate + 7,8-Diaminononanoate (R03231, EC 2.6.1.62). Catalysed by adenosylmethionine---8-amino-7-oxononanoate aminotransferase: HGK82_17170.
(4) 7,8-Diaminononanoate => Dethiobiotin. ATP + 7,8-Diaminononanoate + CO2 <=> ADP + Orthophosphate + Dethiobiotin (R03182, EC 6.3.3.3). Catalysed by dethiobiotin synthetase: bioD (HGK82_17175).
(5) Dethiobiotin => Biotin. Dethiobiotin + Sulfur donor + 2 S-Adenosyl-L-methionine + 2 e- + 2 H+ <=> Biotin + 2 L-Methionine + 2 5'-Deoxyadenosine (R01078, EC 2.8.1.6). Catalysed by biotin synthase: bioB (HGK82_17185).

Molybdenum cofactor biosynthesis, GTP => molybdenum cofactor (module M00880, complete in this genome)
(1) GTP => (8S)-3',8-Cyclo-7,8-dihydroguanosine 5'-triphosphate. GTP + S-Adenosyl-L-methionine + Reduced acceptor <=> (8S)-3',8-Cyclo-7,8-dihydroguanosine 5'-triphosphate + 5'-Deoxyadenosine + L-Methionine + Acceptor (R09394, EC 4.1.99.22). Catalysed by GTP 3',8-cyclase: moaA (HGK82_04765).
(2) (8S)-3',8-Cyclo-7,8-dihydroguanosine 5'-triphosphate => Precursor Z. (8S)-3',8-Cyclo-7,8-dihydroguanosine 5'-triphosphate + H2O <=> Precursor Z + Diphosphate (R11372, EC 4.6.1.17). Catalysed by cyclic pyranopterin monophosphate synthase: moaC (HGK82_05675).
(3) Precursor Z => Molybdopterin. Precursor Z + 2 Thiocarboxy-[sulfur-carrier protein] <=> Molybdopterin + 2 Sulfur-carrier protein (R09395, EC 2.8.1.12). Catalysed by molybdopterin synthase catalytic subunit: HGK82_03150.
(4) Molybdopterin => Adenylated molybdopterin. ATP + Molybdopterin <=> Diphosphate + Adenylated molybdopterin (R09726, EC 2.7.7.75). Catalysed by molybdopterin adenylyltransferase: mog (HGK82_20100).
(5) Adenylated molybdopterin => Molybdoenzyme molybdenum cofactor. Adenylated molybdopterin + Molybdate <=> Molybdoenzyme molybdenum cofactor + AMP + H2O (R09735, EC 2.10.1.1). Catalysed by molybdopterin molybdotransferase: HGK82_05680.

Adenine ribonucleotide biosynthesis, IMP => ADP,ATP (module M00049, complete in this genome)
(1) IMP => N6-(1,2-Dicarboxyethyl)-AMP. GTP + IMP + L-Aspartate <=> GDP + Orthophosphate + N6-(1,2-Dicarboxyethyl)-AMP (R01135, EC 6.3.4.4). Catalysed by adenylosuccinate synthase: HGK82_09955.
(2) N6-(1,2-Dicarboxyethyl)-AMP => AMP. N6-(1,2-Dicarboxyethyl)-AMP <=> Fumarate + AMP (R01083, EC 4.3.2.2). Catalysed by adenylosuccinate lyase: HGK82_04250.
(3) AMP => ADP. ATP + AMP <=> 2 ADP (R00127, EC 2.7.4.3). Catalysed by adenylate kinase: HGK82_06020.
(4) ADP => ATP. ATP + NDP <=> ADP + Nucleoside triphosphate (R00331, EC 2.7.4.6). Catalysed by nucleoside-diphosphate kinase: ndk.

Lipoic acid biosynthesis, plants and bacteria, octanoyl-ACP => dihydrolipoyl-E2/H (module M00881, complete in this genome)
(1) Octanoyl-[acp] => [Lipoyl-carrier protein E2]-N6-octanoyl-L-lysine. Octanoyl-[acp] + Lipoyl-carrier protein E2 <=> [Lipoyl-carrier protein E2]-N6-octanoyl-L-lysine + Acyl-carrier protein (R12427, EC 2.3.1.181). Catalysed by lipoyl(octanoyl) transferase: lipB (HGK82_20770).
(2) [Lipoyl-carrier protein E2]-N6-octanoyl-L-lysine => Enzyme N6-(dihydrolipoyl)lysine. [Lipoyl-carrier protein E2]-N6-octanoyl-L-lysine + [Fe-S] cluster scaffold protein carrying a [4Fe-4S]2+ cluster + 2 S-Adenosyl-L-methionine + 2 Reduced [2Fe-2S] ferredoxin + 8 H+ <=> Enzyme N6-(dihydrolipoyl)lysine + [Fe-S] cluster scaffold protein + 2 Hydrogen sulfide + 4 Fe2+ + 2 L-Methionine + 2 5'-Deoxyadenosine + 2 Oxidized [2Fe-2S] ferredoxin (R12423, EC 2.8.1.8). Catalysed by lipoyl synthase: lipA (HGK82_05590).
(3) From the substrate of step 1: Octanoyl-[acp] => [Glycine cleavage system H]-N6-octanoyl-L-lysine. Octanoyl-[acp] + Glycine cleavage system H <=> [Glycine cleavage system H]-N6-octanoyl-L-lysine + Acyl-carrier protein (R12428, EC 2.3.1.181). Catalysed by lipoyl(octanoyl) transferase: lipB.
(4) [Glycine cleavage system H]-N6-octanoyl-L-lysine => Dihydrolipoylprotein. [Glycine cleavage system H]-N6-octanoyl-L-lysine + [Fe-S] cluster scaffold protein carrying a [4Fe-4S]2+ cluster + 2 S-Adenosyl-L-methionine + 2 Reduced [2Fe-2S] ferredoxin + 8 H+ <=> Dihydrolipoylprotein + [Fe-S] cluster scaffold protein + 2 Hydrogen sulfide + 4 Fe2+ + 2 L-Methionine + 2 5'-Deoxyadenosine + 2 Oxidized [2Fe-2S] ferredoxin (R12424, EC 2.8.1.8). Catalysed by lipoyl synthase: lipA.

Glutathione biosynthesis, glutamate => glutathione (module M00118, complete in this genome)
(1) L-Glutamate => gamma-L-Glutamyl-L-cysteine. ATP + L-Glutamate + L-Cysteine <=> ADP + Orthophosphate + gamma-L-Glutamyl-L-cysteine (R00894, EC 6.3.2.2). Catalysed by glutamate---cysteine ligase: HGK82_18115.
(2) gamma-L-Glutamyl-L-cysteine => Glutathione. ATP + gamma-L-Glutamyl-L-cysteine + Glycine <=> ADP + Orthophosphate + Glutathione (R00497, EC 6.3.2.3). Catalysed by glutathione synthase: gshB (HGK82_12070).

Cobalamin biosynthesis, anaerobic, uroporphyrinogen III => sirohydrochlorin => cobyrinate a,c-diamide (module M00924, partly present)
(1) Uroporphyrinogen III => Precorrin 2. 2 S-Adenosyl-L-methionine + Uroporphyrinogen III <=> 2 S-Adenosyl-L-homocysteine + Precorrin 2 (R03194, EC 2.1.1.107). Catalysed by uroporphyrin-III C-methyltransferase / precorrin-2 dehydrogenase / sirohydrochlorin ferrochelatase: cobA (HGK82_00295); uroporphyrin-III C-methyltransferase: cobA (HGK82_06980).
(2) Precorrin 2 => Sirohydrochlorin. Precorrin 2 + NAD+ <=> Sirohydrochlorin + NADH + H+ (R03947, EC 1.3.1.76). Catalysed by uroporphyrin-III C-methyltransferase / precorrin-2 dehydrogenase / sirohydrochlorin ferrochelatase: cobA.
(3) Sirohydrochlorin => Cobalt-sirohydrochlorin. Reaction R05807. No gene is listed for this step.
(4) Cobalt-sirohydrochlorin => Cobalt-factor III. Cobalt-sirohydrochlorin + S-Adenosyl-L-methionine <=> Cobalt-factor III + S-Adenosyl-L-homocysteine (R05808, EC 2.1.1.151). Catalysed by precorrin-2/cobalt-factor-2 C20-methyltransferase: HGK82_06935.
(5) Cobalt-factor III => Cobalt-precorrin 4. S-Adenosyl-L-methionine + Cobalt-factor III + Reduced acceptor <=> S-Adenosyl-L-homocysteine + Cobalt-precorrin 4 + Acceptor (R11580, EC 2.1.1.272). Catalysed by cobalt-precorrin 5A hydrolase / cobalt-factor III methyltransferase / precorrin-3B C17-methyltransferase: cobJ (HGK82_06940).
(6) Cobalt-precorrin 4 => Cobalt-precorrin 5A. Cobalt-precorrin 4 + S-Adenosyl-L-methionine <=> Cobalt-precorrin 5A + S-Adenosyl-L-homocysteine (R05810, EC 2.1.1.271). Catalysed by precorrin-4/cobalt-precorrin-4 C11-methyltransferase: cobM (HGK82_06995).
(7) Cobalt-precorrin 5A => Cobalt-precorrin 5B. Cobalt-precorrin 5A + H2O <=> Cobalt-precorrin 5B + Acetaldehyde (R07772, EC 3.7.1.12). Catalysed by cobalt-precorrin 5A hydrolase / cobalt-factor III methyltransferase / precorrin-3B C17-methyltransferase: cobJ.
(8) Cobalt-precorrin 5B => Cobalt-precorrin 6. Cobalt-precorrin 5B + S-Adenosyl-L-methionine <=> Cobalt-precorrin 6 + S-Adenosyl-L-homocysteine (R07773, EC 2.1.1.195). Catalysed by cobalt-precorrin-5B (C1)-methyltransferase: HGK82_06985.
(9) Cobalt-precorrin 6 => Cobalt-dihydro-precorrin 6. Cobalt-precorrin 6 + NADH + H+ <=> Cobalt-dihydro-precorrin 6 + NAD+ (R05812, EC 1.3.1.106). Catalysed by precorrin-6A/cobalt-precorrin-6A reductase: HGK82_06990.
(10) Cobalt-dihydro-precorrin 6 => Cobalt-precorrin 7. Cobalt-dihydro-precorrin 6 + S-Adenosyl-L-methionine <=> Cobalt-precorrin 7 + S-Adenosyl-L-homocysteine + CO2 (R07774, EC 2.1.1.196). Catalysed by precorrin-6B C5,15-methyltransferase / cobalt-precorrin-6B C5,C15-methyltransferase: cbiE (HGK82_06920).
(11) Cobalt-precorrin 7 => Cobalt-precorrin 8. Cobalt-precorrin 7 + S-Adenosyl-L-methionine <=> Cobalt-precorrin 8 + S-Adenosyl-L-homocysteine (R07775, EC 2.1.1.289). Catalysed by precorrin-6B C5,15-methyltransferase / cobalt-precorrin-6B C5,C15-methyltransferase: cbiE.
(12) Cobalt-precorrin 8 <=> Cobyrinate (R05814, EC 5.4.99.60). Catalysed by precorrin-8X/cobalt-precorrin-8 methylmutase: HGK82_06930.
(13) Cobyrinate => Cob(II)yrinate a,c diamide. Cobyrinate + 2 L-Glutamine + 2 ATP + 2 H2O <=> Cob(II)yrinate a,c diamide + 2 L-Glutamate + 2 ADP + 2 Orthophosphate (R05815, EC 6.3.5.11). Catalysed by cobyrinic acid a,c-diamide synthase: HGK82_06975.

Heme biosynthesis, plants and bacteria, glutamate => heme (module M00121, partly present)
(1) L-Glutamate => L-Glutamyl-tRNA(Glu). tRNA(Glu) + L-Glutamate + ATP <=> L-Glutamyl-tRNA(Glu) + Diphosphate + AMP (R05578, EC 6.1.1.17). Catalysed by glutamyl-tRNA synthetase: HGK82_05420, HGK82_05695.
(2) L-Glutamyl-tRNA(Glu) => (S)-4-Amino-5-oxopentanoate. Reaction R04109. No gene is listed for this step.
(3) (S)-4-Amino-5-oxopentanoate => 5-Aminolevulinate. 5-Aminolevulinate <=> (S)-4-Amino-5-oxopentanoate (R02272, EC 5.4.3.8). Catalysed by glutamate-1-semialdehyde 2,1-aminomutase: HGK82_16915, HGK82_19415.
(4) 5-Aminolevulinate => Porphobilinogen. 2 5-Aminolevulinate <=> Porphobilinogen + 2 H2O (R00036, EC 4.2.1.24). Catalysed by porphobilinogen synthase: hemB (HGK82_03515).
(5) Porphobilinogen => Hydroxymethylbilane. 4 Porphobilinogen + H2O <=> Hydroxymethylbilane + 4 Ammonia (R00084, EC 2.5.1.61). Catalysed by hydroxymethylbilane synthase: hemC (HGK82_11205).
(6) Hydroxymethylbilane => Uroporphyrinogen III. Hydroxymethylbilane <=> Uroporphyrinogen III + H2O (R03165, EC 4.2.1.75). Catalysed by uroporphyrinogen-III synthase: HGK82_11200.
(7) Uroporphyrinogen III => Coproporphyrinogen III. Uroporphyrinogen III <=> Coproporphyrinogen III + 4 CO2 (R03197, EC 4.1.1.37). Catalysed by uroporphyrinogen decarboxylase: HGK82_11720.
(8) Coproporphyrinogen III => Protoporphyrinogen IX. Coproporphyrinogen III + Oxygen <=> Protoporphyrinogen IX + 2 CO2 + 2 H2O (R03220, EC 1.3.3.3). Catalysed by coproporphyrinogen III oxidase: hemF (HGK82_08360). Alternatively: Coproporphyrinogen III + 2 S-Adenosyl-L-methionine <=> Protoporphyrinogen IX + 2 CO2 + 2 L-Methionine + 2 5'-Deoxyadenosine (R06895, EC 1.3.98.3). Catalysed by oxygen-independent coproporphyrinogen III oxidase: hemN (HGK82_02945).
(9) Protoporphyrinogen IX => Protoporphyrin. Protoporphyrinogen IX + 3 Acceptor <=> Protoporphyrin + 3 Reduced acceptor (R12605, EC 1.3.99.-). Catalysed by protoporphyrinogen IX oxidase: hemJ (HGK82_11715).
(10) Protoporphyrin => Heme. Protoporphyrin + Fe2+ <=> Heme + 2 H+ (R00310, EC 4.98.1.1). Catalysed by protoporphyrin/coproporphyrin ferrochelatase: HGK82_14510.

Cobalamin biosynthesis, aerobic, uroporphyrinogen III => precorrin 2 => cobyrinate a,c-diamide (module M00925, partly present)
(1) Uroporphyrinogen III => Precorrin 2. Reaction R03194 (cobA), as in step 1 of module M00924.
(2) Precorrin 2 => Precorrin 3A. S-Adenosyl-L-methionine + Precorrin 2 <=> S-Adenosyl-L-homocysteine + Precorrin 3A + H+ (R03948, EC 2.1.1.130). Catalysed by precorrin-2/cobalt-factor-2 C20-methyltransferase: HGK82_06935.
(3) Precorrin 3A => Precorrin 3B. Precorrin 3A + Oxygen + NADH + H+ <=> Precorrin 3B + NAD+ + H2O (R05217, EC 1.14.13.83). Catalysed by precorrin-3B synthase: cobG (HGK82_06925).
(4) Precorrin 3B => Precorrin 4. S-Adenosyl-L-methionine + Precorrin 3B <=> S-Adenosyl-L-homocysteine + Precorrin 4 (R05180, EC 2.1.1.131). Catalysed by cobalt-precorrin 5A hydrolase / cobalt-factor III methyltransferase / precorrin-3B C17-methyltransferase: cobJ.
(5) Precorrin 4 => Precorrin 5. S-Adenosyl-L-methionine + Precorrin 4 <=> S-Adenosyl-L-homocysteine + Precorrin 5 (R05181, EC 2.1.1.133). Catalysed by precorrin-4/cobalt-precorrin-4 C11-methyltransferase: cobM.
(6) Precorrin 5 => Precorrin 6X. Reaction R05219. No gene is listed for this step.
(7) Precorrin 6X => Precorrin 6Y. Precorrin 6Y + NADP+ <=> Precorrin 6X + NADPH + H+ (R05150, EC 1.3.1.54). Catalysed by precorrin-6A/cobalt-precorrin-6A reductase: HGK82_06990.
(8) Precorrin 6Y => Precorrin 8X. 2 S-Adenosyl-L-methionine + Precorrin 6Y <=> 2 S-Adenosyl-L-homocysteine + Precorrin 8X + CO2 (R05149, EC 2.1.1.132). Catalysed by precorrin-6B C5,15-methyltransferase / cobalt-precorrin-6B C5,C15-methyltransferase: cbiE.
(9) Precorrin 8X <=> Hydrogenobyrinate (R05177, EC 5.4.99.61). Catalysed by precorrin-8X/cobalt-precorrin-8 methylmutase: HGK82_06930.
(10) Hydrogenobyrinate => Hydrogenobyrinate a,c diamide. Hydrogenobyrinate + 2 L-Glutamine + 2 ATP + 2 H2O <=> Hydrogenobyrinate a,c diamide + 2 Orthophosphate + 2 L-Glutamate + 2 ADP (R05224, EC 6.3.5.9). Catalysed by cobyrinic acid a,c-diamide synthase: HGK82_06975.
(11) Hydrogenobyrinate a,c diamide => Cob(II)yrinate a,c diamide. Hydrogenobyrinate a,c diamide + Cobalt ion + ATP + H2O <=> Cob(II)yrinate a,c diamide + Orthophosphate + ADP + H+ (R05227, EC 6.6.1.2). Catalysed by cobaltochelatase CobN: cobN (HGK82_07035); cobaltochelatase CobS: cobS (HGK82_11510); cobaltochelatase CobT: cobT (HGK82_11505).

Cobalamin biosynthesis, cobyrinate a,c-diamide => cobalamin (module M00122, partly present)
(1) Cob(II)yrinate a,c diamide => Adenosyl cobyrinate a,c diamide. 2 ATP + 2 Cob(II)yrinate a,c diamide + [Reduced NADPH---hemoprotein reductase] <=> 2 Triphosphate + 2 Adenosyl cobyrinate a,c diamide + [Oxidized NADPH---hemoprotein reductase] (R12184, EC 2.5.1.17). Catalysed by cob(I)alamin adenosyltransferase: HGK82_11045; cob(I)alamin adenosyltransferase: cobO (HGK82_07030).
(2) Adenosyl cobyrinate a,c diamide => Adenosyl cobyrinate hexaamide. Adenosyl cobyrinate a,c diamide + 4 L-Glutamine + 4 ATP + 4 H2O <=> Adenosyl cobyrinate hexaamide + 4 L-Glutamate + 4 Orthophosphate + 4 ADP (R05225, EC 6.3.5.10). Catalysed by adenosylcobyric acid synthase: HGK82_07060.
(3) Adenosyl cobyrinate hexaamide => Adenosyl cobinamide. ATP + Adenosyl cobyrinate hexaamide + (R)-1-Aminopropan-2-ol <=> ADP + Orthophosphate + Adenosyl cobinamide (R07302, EC 6.3.1.10). Catalysed by cobalamin biosynthesis protein CobC: HGK82_06970; adenosylcobinamide-phosphate synthase: HGK82_06965.
(4) Adenosyl cobinamide => Adenosyl cobinamide phosphate. Adenosyl cobinamide + ATP <=> Adenosyl cobinamide phosphate + ADP (R05221, EC 2.7.1.156). Catalysed by adenosylcobinamide kinase / adenosylcobinamide-phosphate guanylyltransferase: cobU (HGK82_07045). Alternatively: Adenosyl cobinamide + GTP <=> Adenosyl cobinamide phosphate + GDP (R06558, EC 2.7.1.156). Catalysed by adenosylcobinamide kinase / adenosylcobinamide-phosphate guanylyltransferase: cobU.
Alternative to steps 3-4: Adenosyl cobyrinate hexaamide => Adenosyl cobinamide phosphate. Adenosyl cobyrinate hexaamide + D-1-Aminopropan-2-ol O-phosphate + ATP <=> Adenosyl cobinamide phosphate + ADP + Orthophosphate (R06529, EC 6.3.1.10). Catalysed by cobalamin biosynthesis protein CobC: HGK82_06970; adenosylcobinamide-phosphate synthase: HGK82_06965.
(5) Adenosyl cobinamide phosphate => Adenosine-GDP-cobinamide. Adenosyl cobinamide phosphate + GTP <=> Adenosine-GDP-cobinamide + Diphosphate (R05222, EC 2.7.7.62). Catalysed by adenosylcobinamide kinase / adenosylcobinamide-phosphate guanylyltransferase: cobU.
(6) New starting compound: Dimethylbenzimidazole => N1-(5-Phospho-alpha-D-ribosyl)-5,6-dimethylbenzimidazole. Nicotinate D-ribonucleotide + Dimethylbenzimidazole <=> Nicotinate + N1-(5-Phospho-alpha-D-ribosyl)-5,6-dimethylbenzimidazole + H+ (R04148, EC 2.4.2.21). Catalysed by nicotinate-nucleotide--dimethylbenzimidazole phosphoribosyltransferase: cobT (HGK82_04345).
(7) N1-(5-Phospho-alpha-D-ribosyl)-5,6-dimethylbenzimidazole => alpha-Ribazole. Reaction R04594. No gene is listed for this step.
(8) Adenosine-GDP-cobinamide + alpha-Ribazole => Cobamide coenzyme. Cobamide coenzyme + GMP <=> Adenosine-GDP-cobinamide + alpha-Ribazole (R05223, EC 2.7.8.26). Catalysed by adenosylcobinamide-GDP ribazoletransferase: HGK82_04340.

Riboflavin biosynthesis, plants and bacteria, GTP => riboflavin/FMN/FAD (module M00125, partly present)
(1) GTP => 2,5-Diamino-6-(5-phospho-D-ribosylamino)pyrimidin-4(3H)-one. GTP + 4 H2O <=> Formate + 2,5-Diamino-6-(5-phospho-D-ribosylamino)pyrimidin-4(3H)-one + 2 Orthophosphate (R00425, EC 3.5.4.25). Catalysed by 3,4-dihydroxy 2-butanone 4-phosphate synthase / GTP cyclohydrolase II: ribB (HGK82_01980).
(2) 2,5-Diamino-6-(5-phospho-D-ribosylamino)pyrimidin-4(3H)-one => 5-Amino-6-(5'-phosphoribosylamino)uracil. 2,5-Diamino-6-(5-phospho-D-ribosylamino)pyrimidin-4(3H)-one + H2O <=> 5-Amino-6-(5'-phosphoribosylamino)uracil + Ammonia (R03459, EC 3.5.4.26). Catalysed by diaminohydroxyphosphoribosylaminopyrimidine deaminase / 5-amino-6-(5-phosphoribosylamino)uracil reductase: ribD (HGK82_03555).
(3) 5-Amino-6-(5'-phosphoribosylamino)uracil => 5-Amino-6-(5'-phospho-D-ribitylamino)uracil. 5-Amino-6-(5'-phospho-D-ribitylamino)uracil + NADP+ <=> 5-Amino-6-(5'-phosphoribosylamino)uracil + NADPH + H+ (R03458, EC 1.1.1.193). Catalysed by diaminohydroxyphosphoribosylaminopyrimidine deaminase / 5-amino-6-(5-phosphoribosylamino)uracil reductase: ribD.
(4) 5-Amino-6-(5'-phospho-D-ribitylamino)uracil => 5-Amino-6-(1-D-ribitylamino)uracil. Reaction R07280. No gene is listed for this step.
(5) New starting compound: D-Ribulose 5-phosphate => L-3,4-Dihydroxybutan-2-one 4-phosphate. D-Ribulose 5-phosphate <=> L-3,4-Dihydroxybutan-2-one 4-phosphate + Formate (R07281, EC 4.1.99.12). Catalysed by 3,4-dihydroxy 2-butanone 4-phosphate synthase / GTP cyclohydrolase II: ribB.
(6) 5-Amino-6-(1-D-ribitylamino)uracil + L-3,4-Dihydroxybutan-2-one 4-phosphate => 6,7-Dimethyl-8-(D-ribityl)lumazine. 5-Amino-6-(1-D-ribitylamino)uracil + L-3,4-Dihydroxybutan-2-one 4-phosphate <=> 6,7-Dimethyl-8-(D-ribityl)lumazine + 2 H2O + Orthophosphate (R04457, EC 2.5.1.78). Catalysed by 6,7-dimethyl-8-ribityllumazine synthase: HGK82_03565, HGK82_21560.
(7) 6,7-Dimethyl-8-(D-ribityl)lumazine => Riboflavin. 2 6,7-Dimethyl-8-(D-ribityl)lumazine <=> Riboflavin + 5-Amino-6-(1-D-ribitylamino)uracil (R00066, EC 2.5.1.9). Catalysed by riboflavin synthase: HGK82_03560.
(8) Riboflavin => FMN. ATP + Riboflavin <=> ADP + FMN (R00549, EC 2.7.1.26). Catalysed by riboflavin kinase / FMN adenylyltransferase: HGK82_18275.
(9) FMN => FAD. ATP + FMN <=> Diphosphate + FAD (R00161, EC 2.7.7.2). Catalysed by riboflavin kinase / FMN adenylyltransferase: HGK82_18275.

Pimeloyl-ACP biosynthesis, BioC-BioH pathway, malonyl-ACP => pimeloyl-ACP (module M00572, partly present)
(1) Malonyl-[acyl-carrier protein] => Malonyl-[acp] methyl ester. Reaction R09543. No gene is listed for this step.
(2) Malonyl-[acp] methyl ester => 3-Ketoglutaryl-[acp] methyl ester. Malonyl-[acp] methyl ester + Malonyl-[acyl-carrier protein] <=> 3-Ketoglutaryl-[acp] methyl ester + CO2 + Acyl-carrier protein (R10115, EC 2.3.1.179, 2.3.1.41). Catalysed by 3-oxoacyl-[acyl-carrier-protein] synthase I: fabB (HGK82_12280); 3-oxoacyl-[acyl-carrier-protein] synthase II: fabF (HGK82_02145), HGK82_04270, HGK82_04275.
(3) 3-Ketoglutaryl-[acp] methyl ester => 3-Hydroxyglutaryl-[acp] methyl ester. 3-Ketoglutaryl-[acp] methyl ester + NADPH + H+ <=> 3-Hydroxyglutaryl-[acp] methyl ester + NADP+ (R10116, EC 1.1.1.100). Catalysed by 3-oxoacyl-[acyl-carrier protein] reductase: fabG (HGK82_02135), HGK82_04790, HGK82_05410, HGK82_09555, HGK82_11585, fabG (HGK82_16905), HGK82_19730, HGK82_22560, HGK82_23510, HGK82_23535, HGK82_23540.
(4) 3-Hydroxyglutaryl-[acp] methyl ester => Enoylglutaryl-[acp] methyl ester. 3-Hydroxyglutaryl-[acp] methyl ester <=> Enoylglutaryl-[acp] methyl ester + H2O (R10117, EC 4.2.1.59). Catalysed by 3-hydroxyacyl-[acyl-carrier-protein] dehydratase: fabZ (HGK82_05720).
(5) Enoylglutaryl-[acp] methyl ester => Glutaryl-[acp] methyl ester. Enoylglutaryl-[acp] methyl ester + NADPH + H+ <=> Glutaryl-[acp] methyl ester + NADP+ (R10118, EC 1.3.1.10). Catalysed by enoyl-[acyl-carrier protein] reductase I: fabI (HGK82_01955), fabI (HGK82_12275).
